gmx (ericamanga/SoybeanSeedModel): Reactions with no subsystem (part 13 of 15)
Organism: an organism or community that the file does not name
2619 reactions and 6079 genes.

- H2O + jasmonoyl-CoA -> H+ + coenzyme A + (+)-7-iso-jasmonate in the cytosol. RXN-10708, no gene assigned.
- (+)-7-iso-jasmonate -> (-)-jasmonate in the cytosol. RXN-745, no gene assigned.
- L-Isoleucine + ATP + (-)-jasmonate -> H+ + diphosphate + AMP + (-)-jasmonoyl-L-isoleucine in the cytosol. RXN-10435, encoded by GLYMA.06G115100 or GLYMA.04G247600 or GLYMA.08G197300 or GLYMA.08G196900 or GLYMA.18G132000 or GLYMA.08G292000 or GLYMA.15G022300 or GLYMA.08G196800 or GLYMA.07G013100 or GLYMA.08G197200 or GLYMA.08G197100 or GLYMA.13G352400 or GLYMA.07G013300 or GLYMA.08G197000 or GLYMA.07G013200.
- (-)-jasmonoyl-L-isoleucine -> (+)-7-iso-jasmonoyl-L-isoleucine in the cytosol. RXN-10454, no gene assigned.
- H+ + NADPH + oxygen + (+)-7-iso-jasmonoyl-L-isoleucine -> NADP+ + H2O + (3R, 7S)-12-hydroxy-jasmonoyl-L-isoleucine in the cytosol. RXN-12421, encoded by GLYMA.19G162100 or GLYMA.03G122300 or GLYMA.19G090800 or GLYMA.03G160300 or GLYMA.01G112400 or GLYMA.13G120500 or GLYMA.03G160100 or GLYMA.03G077600 or GLYMA.16G057100 or GLYMA.03G077800 or GLYMA.03G160200.
- S-adenosyl-L-methionine + (-)-jasmonate -> S-adenosyl-L-homocysteine + methyl jasmonate in the cytosol. RXN1F-28, encoded by GLYMA.17G252700 or GLYMA.14G072300.
- coenzyme A + ATP + (15Z)-tetracosenoate -> diphosphate + AMP + (Z)-15-tetracosenoyl-CoA in the cytosol. 15-tetracosenoate-mdash;CoA ligase, no gene assigned.
- 2 2-cis,6-trans,10-trans-geranylgeranyl diphosphate -> 2 diphosphate + 15-cis-phytoene in the cytosol. RXN-13323, encoded by GLYMA.18G000600 or GLYMA.02G283400 or GLYMA.11G256400 or GLYMA.14G209700 or GLYMA.02G240200 or GLYMA.08G306200 or GLYMA.18G111900 or GLYMA.18G121500 or GLYMA.14G031200.
- H2O + 2-oxo-3-(5-oxofuran-2-ylidene)propanoate -> H+ + maleylpyruvate in the cytosol. RXN-13371, encoded by GLYMA.06G307800 or GLYMA.12G192200.
- 2 H+ + 2 NADPH + 2 oxygen + (-)-vetispiradiene -> 2 NADP+ + 3 H2O + solavetivone in the cytosol. RXN-13397, encoded by GLYMA.10G114600 or GLYMA.17G125200 or GLYMA.10G115900 or GLYMA.11G062600 or GLYMA.11G062500 or GLYMA.01G179400 or GLYMA.02G298600 or GLYMA.14G015100 or GLYMA.10G114700 or GLYMA.01G179700 or GLYMA.15G050300 or GLYMA.02G156000 or GLYMA.10G115400 or GLYMA.01G179500 or GLYMA.01G179600 or GLYMA.07G267000 or GLYMA.08G109900 or GLYMA.10G116000 or GLYMA.20G006700 or GLYMA.04G189700 or GLYMA.11G062800 or GLYMA.02G156100 or GLYMA.10G116200 or GLYMA.10G115200 or GLYMA.02G298700 or GLYMA.07G267100 or GLYMA.01G217000 or GLYMA.11G062700 or GLYMA.08G182100 or GLYMA.17G007200 or GLYMA.02G235300 or GLYMA.10G115500 or GLYMA.10G115300 or GLYMA.02G298800 or GLYMA.10G115700.
- NADP+ + H2O + 30-hydroxy-beta;-amyrin -> H+ + NADPH + oxygen + beta;-amyrin in the cytosol. beta;-amyrin 30-monooxygenase, encoded by GLYMA.13G261700 or GLYMA.15G243300 or GLYMA.15G244300 or GLYMA.13G262000 or GLYMA.15G245100 or GLYMA.06G227400 or GLYMA.08G238100 or GLYMA.06G227300 or GLYMA.06G238500 or GLYMA.13G277100 or GLYMA.13G262100 or GLYMA.15G245300 or GLYMA.15G244200 or GLYMA.09G102200.
- H+ + NADPH + oxygen + alpha;-amyrin -> NADP+ + H2O + uvaol in the cytosol. alpha;-amyrin 28-monooxygenase, encoded by GLYMA.05G170400 or GLYMA.05G166900 or GLYMA.08G026900 or GLYMA.08G243600 or GLYMA.05G220500 or GLYMA.08G128600.
- H+ + NADPH + oxygen + uvaol -> NADP+ + 2 H2O + ursolic aldehyde in the cytosol. uvaol dehydrogenase, encoded by GLYMA.05G170400 or GLYMA.05G166900 or GLYMA.08G026900 or GLYMA.08G243600 or GLYMA.05G220500 or GLYMA.08G128600.
- H+ + NADPH + oxygen + ursolic aldehyde -> NADP+ + H2O + ursolate in the cytosol. ursolic aldehyde 28-monooxygenase, encoded by GLYMA.05G170400 or GLYMA.05G166900 or GLYMA.08G026900 or GLYMA.08G243600 or GLYMA.05G220500 or GLYMA.08G128600.
- NADP+ + ecgonine methyl ester <-> 2 H+ + NADPH + methyl ecgonone in the cytosol. RXN-13587, encoded by GLYMA.16G219500 or GLYMA.09G169700 or GLYMA.16G219600 or GLYMA.09G170000 or GLYMA.16G219400 or GLYMA.09G169900 or GLYMA.07G167700.
- H2O + trans-delta;2-decenoyl-CoA -> (S)-3-hydroxydecanoyl-CoA in the cytosol. trans-delta;2-decenoyl-CoA hydratase, no gene assigned.
- NAD + (S)-3-hydroxydecanoyl-CoA -> H+ + NADH + 3-oxodecanoyl-CoA in the cytosol. (S)-3-hydroxydecanoyl-CoA dehydrogenase, no gene assigned.
- 11-dehydro-15-oxo spinosyn macrolactone <-> spinosyn tricyclic macrolactone in the cytosol. spinosyn tricyclic macrolactone synthase, encoded by GLYMA.04G170300 or GLYMA.06G193300.
- NAD + (2S,3R,4S)-4-hydroxy-L-isoleucine -> H+ + NADH + (2S,3R)-2-amino-3-methyl-4-ketopentanoate in the cytosol. 4-hydroxy-L-isoleucine dehydrogenase, encoded by GLYMA.01G147100.
- H2O + 4-hydroxy-2-nonenal-glutathione conjugate -> L-glutamate + 4-hydroxy-2-nonenal-[Cys-Gly] conjugate in the cytosol. RXN-13675, no gene assigned.
- 2 H+ + 3 NADPH + 3 oxygen + 24,25-dihydrolanosterol -> 3 NADP+ + 4 H2O + Formate + 4,4-dimethyl-5-alpha;-cholesta-8,14-dien-3-beta;-ol in the cytosol. 24,25-dihydrolanosterol 14-demethylase, no gene assigned.
- H2O + 3-hydroxy-isobutanoyl-CoA -> H+ + coenzyme A + 3-hydroxy-isobutyrate in the cytosol. RXN-13721, encoded by GLYMA.16G209300 or GLYMA.08G040000 or GLYMA.05G232600 or GLYMA.03G117300 or GLYMA.18G109900 or GLYMA.08G307800 or GLYMA.14G102600 or GLYMA.17G222800 or GLYMA.16G080900.
- H+ + NADPH + (2S,4S)-4-hydroxy-2,3,4,5-tetrahydrodipicolinate -> NADP+ + H2O + (S)-2,3,4,5-tetrahydrodipicolinate in the cytosol. 4-hydroxy-tetrahydrodipicolinate reductase, encoded by GLYMA.20G155600 or GLYMA.08G268200 or GLYMA.10G238800 or GLYMA.07G060300 or GLYMA.16G028900.
- H+ + H2O + (S)-2,3,4,5-tetrahydrodipicolinate <-> L-alpha;-amino-epsilon;-keto-pimelate in the cytosol. RXN-4821, no gene assigned.
- H2O + CMP -> phosphate + cytidine in the cytosol. RXN-14026, encoded by GLYMA.10G195000.
- H+ + H2O + cytidine -> ammonium + uridine in the cytosol. CYTIDEAM2-RXN, encoded by GLYMA.07G129300 or GLYMA.08G029000 or GLYMA.04G154700 or GLYMA.05G222300.
- GTP + cytidine -> H+ + GDP + CMP in the cytosol. CYTIDINEKIN-RXN, no gene assigned.
- ATP + cytidine -> H+ + ADP + CMP in the cytosol. CYTIKIN-RXN, no gene assigned.
- citrate -> D-threo-isocitrate in the cytosol. RXN-14047, encoded by GLYMA.03G135100 or GLYMA.20G036700 or GLYMA.19G065100 or GLYMA.01G216100 or GLYMA.11G080600 or GLYMA.12G098900 or GLYMA.06G305700 or GLYMA.12G193800 or GLYMA.13G308700 or GLYMA.01G162800 or GLYMA.14G105300 or GLYMA.12G171900 or GLYMA.11G165500 or GLYMA.01G053900.
- H2O + glycerophosphoglycerol -> H+ + sn-glycerol 3-phosphate + Glycerol in the cytosol. RXN-14073, no gene assigned.
- H+ + NADPH + oxygen + (2S)-pinocembrin -> NADP+ + H2O + 2,5,7-trihydroxyflavanone in the cytosol. pinocembrin 2-hydroxylase, no gene assigned.
- H+ + 2,5,7-trihydroxyflavanone <-> 2,5,7-trihydroxyflavanone dibenzoylmethane tautomer in the cytosol. 2-hydroxypinocembrin tautomerase, no gene assigned.
- H2O + beta;-L-arabinofuranosyl-(1rarr;2)-beta;-L-arabinofuranose -> 2 beta;-L-arabinofuranose in the cytosol. beta;-L-arabinofuranosidase, encoded by GLYMA.15G033000 or GLYMA.11G131600.
- ATP + 2'-deoxycytidine -> H+ + ADP + dCMP in the cytosol. RXN-14093, no gene assigned.
- H2O + GTP -> H+ + diphosphate + GMP in the cytosol. RXN-14140, no gene assigned.
- (E)-2,4-dihydroxycinnamate <-> (Z)-2,4-dihydroxycinnamate in the cytosol. RXN-14166, no gene assigned.
- coenzyme A + ATP + hexanoate -> diphosphate + AMP + hexanoyl-CoA in the cytosol. hexanoyl-CoA synthetase, no gene assigned.
- H2O + 5-hydroxy-CTP -> H+ + diphosphate + 5-hydroxy-CMP in the cytosol. RXN-14188, no gene assigned.
- 2 H2O + GTP -> 2 H+ + 2 phosphate + GMP in the cytosol. RXN-14201, no gene assigned.
- ATP + dIDP -> ADP + dITP in the cytosol. RXN-14228, no gene assigned.
- H2O + dITP -> H+ + diphosphate + dIMP in the cytosol. RXN0-1602, no gene assigned.
- hydrogen peroxide + baicalein -> 2 H2O + 6,7-dehydrobaicalein in the cytosol. baicalein peroxidase, encoded by GLYMA.06G137900 or GLYMA.02G008900 or GLYMA.09G284700 or GLYMA.12G211900 or GLYMA.10G009600 or GLYMA.10G009400 or GLYMA.18G021800 or GLYMA.20G001400.
- NAD + (S)-3-hydroxyoctanoyl-CoA -> H+ + NADH + 3-oxooctanoyl-CoA in the cytosol. (S)-3-hydroxyoctanoyl-CoA dehydrogenase, no gene assigned.
- hydroxymethylbilane -> H2O + uroporphyrinogen-I in the cytosol. RXN-14396, no gene assigned.
- 1-O-(4-coumaroyl)-beta;-D-glucose + ternatin C5 -> beta;-D-glucose + ternatin C3 in the cytosol. delphinidin 3-(6"-malonyl)glucoside-3',5'-diglucoside-6"'-p-coumaroyltransferase, encoded by GLYMA.06G181700 or GLYMA.03G070300 or GLYMA.15G090300 or GLYMA.13G221900 or GLYMA.06G047400 or GLYMA.05G085800.
- H2O + L-threonine 3-O-phosphate -> phosphate + L-Threonine in the cytosol. RXN-14505, encoded by GLYMA.13G060200 or GLYMA.19G026600.
- L-Threonine -> H+ + H2O + (2Z)-2-aminobut-2-enoate in the cytosol. RXN-15122, no gene assigned.
- L-Threonine -> Acetaldehyde + Glycine in the cytosol. low-specificity L-threonine aldolase, encoded by GLYMA.03G250800 or GLYMA.20G223200 or GLYMA.10G166000.
- NADP+ + (S)-2-chloropropanoate -> H+ + NADPH + 2-chloroacrylate in the cytosol. RXN-14536, encoded by GLYMA.13G245400.
- H2O + sucrose -> beta;-D-fructofuranose + alpha;-D-glucose in the vacuole. RXN-1461, encoded by GLYMA.08G143500 or GLYMA.05G185500 or GLYMA.20G095200 or GLYMA.03G230400 or GLYMA.07G236000 or GLYMA.10G145600 or GLYMA.19G227300 or GLYMA.17G037400 or GLYMA.09G088100 or GLYMA.04G005700.
- H+ + NADPH + oxygen + (S)-sakuranetin -> NADP+ + H2O + carthamidin-7-methyl ether in the cytosol. RXN-14754, encoded by GLYMA.13G068800 or GLYMA.19G014800 or GLYMA.04G035400 or GLYMA.04G035500 or GLYMA.13G285300 or GLYMA.19G014600 or GLYMA.19G014700 or GLYMA.19G015300 or GLYMA.19G015200 or GLYMA.06G035200 or GLYMA.06G035300 or GLYMA.13G068500 or GLYMA.06G035400 or GLYMA.19G015000 or GLYMA.01G135200 or GLYMA.15G203500 or GLYMA.02G078800 or GLYMA.04G035300.
- NADP+ + UDP-N-acetyl-beta;-L-pneumosamine -> H+ + NADPH + UDP-2-acetamido-2,6-dideoxy-beta;-L-lyxo-4-hexulose in the cytosol. RXN-14760, encoded by GLYMA.19G122400.
- NAD + UDP-N-acetyl-beta;-L-pneumosamine -> H+ + NADH + UDP-2-acetamido-2,6-dideoxy-beta;-L-lyxo-4-hexulose in the cytosol. RXN-14760, encoded by GLYMA.19G122400.
- H2O + ecdysone 22-phosphate -> phosphate + ecdysone in the cytosol. ecdysone-phosphate phosphatase, encoded by GLYMA.08G339000.
- NADP+ + UDP-N-acetyl-alpha;-D-quinovosamine -> H+ + NADPH + UDP-2-acetamido-2,6-dideoxy-alpha;-D-xylo-hex4-ulose in the cytosol. RXN-14767, encoded by GLYMA.12G036900.
- NAD + UDP-N-acetyl-alpha;-D-quinovosamine -> H+ + NADH + UDP-2-acetamido-2,6-dideoxy-alpha;-D-xylo-hex4-ulose in the cytosol. RXN-14767, encoded by GLYMA.12G036900.
- alpha;-D-galactose 6-phosphate <-> beta;-D-galactose 6-phosphate in the cytosol. RXN-14816, encoded by GLYMA.01G173300 or GLYMA.19G252700 or GLYMA.01G223900 or GLYMA.19G003300 or GLYMA.07G003000 or GLYMA.08G223600 or GLYMA.19G057200 or GLYMA.15G163600 or GLYMA.03G255100 or GLYMA.09G057300 or GLYMA.17G061300 or GLYMA.13G098500 or GLYMA.11G069800 or GLYMA.11G019200 or GLYMA.18G157000.
- (S)-coclaurine + an unknown oxygen source -> 6-O-methylnorlaudanosoline in the cytosol. RXN-14879, no gene assigned.
- alpha;-D-ribofuranose <-> beta;-D-ribofuranose in the cytosol. RXN-14904, no gene assigned.
- beta;-D-ribofuranose <-> aldehydo-D-ribose in the cytosol. RXN0-5305, no gene assigned.
- H2O + 1-18:1-2-16:0-monogalactosyldiacylglycerol -> H+ + oleate + sn-1-lyso-2-16:0-monogalactosyldiacylglycerol in the cytosol. RXN-14912, encoded by GLYMA.19G215200 or GLYMA.02G013700 or GLYMA.03G256900 or GLYMA.19G255100 or GLYMA.03G218400 or GLYMA.10G014400 or GLYMA.07G056800.
- delta;-tocotrienol -> 2-methyl-6-geranylgeranyl-1,4-benzoquinol in the cytosol. RXN-14921, encoded by GLYMA.04G082300 or GLYMA.06G084100 or GLYMA.04G082500.
- gamma;-tocotrienol -> 2,3-dimethyl-6-geranylgeranyl-1,4-benzoquinol in the cytosol. RXN-14922, encoded by GLYMA.04G082300 or GLYMA.06G084100 or GLYMA.04G082500.
- H+ + NADPH + oxygen + protopanaxadiol -> NADP+ + H2O + protopanaxatriol in the cytosol. RXN-14978, encoded by GLYMA.08G274500.
- NADP+ + UDP-N-acetyl-beta;-L-pneumosamine -> H+ + NADPH + UDP-2-acetamido-2,6-dideoxy-beta;-L-arabino-hexul-4-ose in the cytosol. RXN-14994, encoded by GLYMA.19G122400.
- UDP-2-acetamido-2,6-dideoxy-beta;-L-arabino-hexul-4-ose -> UDP-2-acetamido-2,6-dideoxy-beta;-L-lyxo-4-hexulose in the cytosol. RXN-14759, encoded by GLYMA.19G122400.
- NAD + UDP-N-acetyl-beta;-L-pneumosamine -> H+ + NADH + UDP-2-acetamido-2,6-dideoxy-beta;-L-arabino-hexul-4-ose in the cytosol. RXN-14994, encoded by GLYMA.19G122400.
- H2O + 5-phospho-alpha;-D-ribose 1,2-cyclic phosphate -> H+ + D-ribofuranose 2,5-bisphosphate in the cytosol. RXN-14995, encoded by GLYMA.17G217500 or GLYMA.08G073700 or GLYMA.17G217400 or GLYMA.05G118600.
- H2O + D-ribofuranose 2,5-bisphosphate -> phosphate + D-ribofuranose 5-phosphate in the cytosol. RXN-14996, encoded by GLYMA.17G217500 or GLYMA.08G073700 or GLYMA.17G217400 or GLYMA.05G118600.
- H+ + NADPH + oxygen + aurachin C -> NADP+ + H2O + aurachin C epoxide in the cytosol. RXN-15029, encoded by GLYMA.11G037100 or GLYMA.01G205700 or GLYMA.17G206700 or GLYMA.10G282200.
- H+ + NADH + oxygen + aurachin C -> NAD + H2O + aurachin C epoxide in the cytosol. RXN-15029, encoded by GLYMA.11G037100 or GLYMA.01G205700 or GLYMA.17G206700 or GLYMA.10G282200.
- H+ + NADPH + 1-oleoyl-2-lyso-glycerone phosphate -> NADP+ + 1-oleyl-2-lyso-phosphatidate in the cytosol. acylglycerone phosphate reductase, encoded by GLYMA.05G108500 or GLYMA.11G237300.
- L-Serine -> H+ + H2O + 2-aminoprop-2-enoate in the cytosol. RXN-15125, encoded by GLYMA.08G013500 or GLYMA.05G206600.
- H+ + 3-oxo-palmitate -> CO2 + 2-pentadecanone in the cytosol. 3-oxo-palmitate decarboxylase, encoded by GLYMA.07G117900 or GLYMA.07G118000 or GLYMA.11G059500 or GLYMA.01G182700 or GLYMA.11G059400 or GLYMA.01G181300.
- ATP + 6-deoxy-6-sulfo-D-fructose -> H+ + ADP + 6-deoxy-6-sulfo-D-fructose 1-phosphate in the cytosol. RXN-15297, encoded by GLYMA.03G169300 or GLYMA.19G170600 or GLYMA.13G128400.
- 2 H+ + 2 NADPH + 2 oxygen + miltiradiene -> 2 NADP+ + 3 H2O + ferruginol in the cytosol. RXN-15325, encoded by GLYMA.18G222800.
- 1-O-4-hydroxybenzoyl-beta;-D-glucose + cyanidin 3,7-di-O-beta;-D-glucoside -> beta;-D-glucose + cyanidin 3-O-glucoside-7-O-(6-O-(p-hydroxybenzoyl)-glucoside) in the cytosol. cyanidin 3,7-diglucoside acyltransferase, encoded by GLYMA.20G043400 or GLYMA.13G075200.
- 1-O-4-hydroxybenzoyl-beta;-D-glucose + cyanidin 3-O-glucoside-7-O-(6-O-(p-hydroxybenzoyl)-glucoside) -> H+ + 4-hydroxybenzoate + cyanidin 3-O-glucoside-7-O-(6-O-(4-O-(glucosyl)-oxybenzoyl)-glucoside) in the cytosol. cyanidin 3-glucoside 7-O-(6-O-(p-hydroxybenzoyl)-glucoside glucosyltransferase, no gene assigned.
- 1-O-4-hydroxybenzoyl-beta;-D-glucose + cyanidin 3-O-glucoside-7-O-(6-O-(4-O-(glucosyl)-oxybenzoyl)-glucoside) -> beta;-D-glucose + cyanidin 3-O-glucoside-7-O-(6-O-(4-O-(6-O-(p-hydroxybenzoyl)-glucosyl)-oxybenzoyl)-glucoside) in the cytosol. cyanidin 3-O-glucoside-7-O-(6-O-(4-O-(glucosyl)-oxybenzoyl)-glucoside) acyltransferase, encoded by GLYMA.20G043400 or GLYMA.13G075200.
- H+ + NADPH + oxygen + 3beta;-hydroxy-12,15-cassadiene-11-one -> NADP+ + H2O + 2beta;,3beta;-dihydroxy-12,15-cassadiene-11-one in the cytosol. 3beta;-hydroxy-12,15-cassadiene-11-one monooxygenase, encoded by GLYMA.20G053900.
- H+ + NADPH + oxygen + ent-cassa-12,15-diene -> NADP+ + H2O + 3alpha;-hydroxy-ent-cassadiene in the cytosol. ent-cassa-12,15-diene hydroxylase, no gene assigned.
- H2O + 1,3,7-trimethyl-5-hydroxyisourate -> H+ + 3,6,8-trimethyl-2-oxo-4-hydroxy-4-carboxy-5-ureidoimidazoline in the cytosol. 1,3,7-trimethyl-5-hydroxyisourate hydrolase, no gene assigned.
- H+ + NADPH + oxygen + ent-cassa-12,15-diene -> NADP+ + H2O + 2alpha;-hydroxy-ent-cassadiene in the cytosol. ent-cassadiene 2-hydroxylase, encoded by GLYMA.20G053900.
- H2O + linuron -> CO2 + 3,4-dichloroaniline + N,O-dimethylhydroxylamine in the cytosol. linuron hydrolase, encoded by GLYMA.13G197200 or GLYMA.15G235400.
- 2-oxoglutaramate -> 2-hydroxy-5-oxoproline in the cytosol. RXN-15651, no gene assigned.
- phosphate + STARCH -> alpha;-D-glucose 1-phosphate in the cytosol. starch phosphorylase, no gene assigned.
- oxygen + 3-methylsulfinylpropyl-glucosinolate -> H+ + methanesulfonate + 2-propenyl-glucosinolate in the cytosol. RXN-2222, no gene assigned.
- NADP+ + S-hydroxymethylglutathione -> H+ + NADPH + S-formylglutathione in the cytosol. RXN-2962, encoded by GLYMA.19G170100 or GLYMA.10G041000 or GLYMA.13G127900 or GLYMA.03G168700.
- NAD + S-hydroxymethylglutathione -> H+ + NADH + S-formylglutathione in the cytosol. RXN-2962, encoded by GLYMA.19G170100 or GLYMA.10G041000 or GLYMA.13G127900 or GLYMA.03G168700.
- H2O + trans-zeatin riboside triphosphate -> 2 H+ + phosphate + trans-zeatin riboside diphosphate in the cytosol. RXN-4310, no gene assigned.
- H2O + trans-zeatin riboside diphosphate -> H+ + phosphate + trans-zeatin riboside monophosphate in the cytosol. RXN-4312, no gene assigned.
- H2O + trans-zeatin riboside monophosphate -> D-ribofuranose 5-phosphate + trans-zeatin in the cytosol. RXN-4314, encoded by GLYMA.14G099500 or GLYMA.10G089000 or GLYMA.04G052600 or GLYMA.12G076700 or GLYMA.16G109500 or GLYMA.17G227200 or GLYMA.03G200800 or GLYMA.13G140900 or GLYMA.19G182100 or GLYMA.13G324700 or GLYMA.02G198300 or GLYMA.10G078500 or GLYMA.19G198400 or GLYMA.11G145100 or GLYMA.09G229100 or GLYMA.06G025200 or GLYMA.14G097200 or GLYMA.14G218100 or GLYMA.04G025100 or GLYMA.10G053800 or GLYMA.12G174900 or GLYMA.17G257200 or GLYMA.03G181300 or GLYMA.06G053000.
- H+ + H2O + FAD + trans-zeatin -> adenine + FADH2 + 3-methyl-4-trans-hydroxy-2-butenal in the cytosol. RXN-4661, encoded by GLYMA.15G170300 or GLYMA.13G104600 or GLYMA.09G063700 or GLYMA.09G063900 or GLYMA.17G054600 or GLYMA.09G063500 or GLYMA.17G054500 or GLYMA.13G104700.
- H2O + cis-zeatin riboside monophosphate -> phosphate + cis-zeatin riboside in the cytosol. RXN-4542, no gene assigned.
- H2O + cis-zeatin riboside -> D-ribofuranose + cis-zeatin in the cytosol. RXN-4541, no gene assigned.
- H+ + H2O + FAD + cis-zeatin -> adenine + FADH2 + 3-methyl-4-cis-hydroxy-2-butenal in the cytosol. RXN-4662, encoded by GLYMA.03G133300 or GLYMA.19G135100.
- phenylacetothiohydroximate + UDP-D-glucose -> UDP + benzyl-desulfoglucosinolate in the cytosol. RXN-4605, encoded by GLYMA.02G029900 or GLYMA.01G036000.
- H+ + H2O + FAD + isopentenyl adenosine -> 3-methyl-2-butenal + adenosine + FADH2 in the cytosol. RXN-4641, encoded by GLYMA.03G133300 or GLYMA.19G135100.
- H+ + H2O + FAD + trans-zeatin riboside -> adenosine + FADH2 + 3-methyl-4-trans-hydroxy-2-butenal in the cytosol. RXN-4681, encoded by GLYMA.03G133300 or GLYMA.19G135100.
- H+ + NADPH + oxygen + (+)-5-epi-aristolochene -> NADP+ + H2O + 3-deoxy-capsidiol in the cytosol. 5-epiaristolochene 1-hydroxylase, encoded by GLYMA.18G080100.
- H+ + NADPH + oxygen + 3-deoxy-capsidiol -> NADP+ + H2O + capsidiol in the cytosol. 3-deoxycapsidiol 3-hydroxylase, encoded by GLYMA.18G080100.
- H+ + NADPH + oxygen + (+)-5-epi-aristolochene -> NADP+ + H2O + 1-deoxy-capsidiol in the cytosol. 5-epi-aristolochene 3-hydroxylase, encoded by GLYMA.18G080100.
- H+ + NADPH + oxygen + 1-deoxy-capsidiol -> NADP+ + H2O + capsidiol in the cytosol. 1-deoxycapsidiol 1-hydroxylase, encoded by GLYMA.18G080100.
- H+ + NADPH + oxygen + (-)-vetispiradiene -> NADP+ + H2O + solavetivol in the cytosol. (-)-vetispiradiene monooxygenase, encoded by GLYMA.10G114600 or GLYMA.17G125200 or GLYMA.10G115900 or GLYMA.11G062600 or GLYMA.11G062500 or GLYMA.01G179400 or GLYMA.02G298600 or GLYMA.14G015100 or GLYMA.10G114700 or GLYMA.01G179700 or GLYMA.15G050300 or GLYMA.02G156000 or GLYMA.10G115400 or GLYMA.01G179500 or GLYMA.01G179600 or GLYMA.07G267000 or GLYMA.08G109900 or GLYMA.10G116000 or GLYMA.20G006700 or GLYMA.04G189700 or GLYMA.11G062800 or GLYMA.02G156100 or GLYMA.10G116200 or GLYMA.10G115200 or GLYMA.02G298700 or GLYMA.07G267100 or GLYMA.01G217000 or GLYMA.11G062700 or GLYMA.08G182100 or GLYMA.17G007200 or GLYMA.02G235300 or GLYMA.10G115500 or GLYMA.10G115300 or GLYMA.02G298800 or GLYMA.10G115700.
- H+ + NADPH + oxygen + solavetivol -> NADP+ + 2 H2O + solavetivone in the cytosol. solavetivol monooxygenase, encoded by GLYMA.10G114600 or GLYMA.17G125200 or GLYMA.10G115900 or GLYMA.11G062600 or GLYMA.11G062500 or GLYMA.01G179400 or GLYMA.02G298600 or GLYMA.14G015100 or GLYMA.10G114700 or GLYMA.01G179700 or GLYMA.15G050300 or GLYMA.02G156000 or GLYMA.10G115400 or GLYMA.01G179500 or GLYMA.01G179600 or GLYMA.07G267000 or GLYMA.08G109900 or GLYMA.10G116000 or GLYMA.20G006700 or GLYMA.04G189700 or GLYMA.11G062800 or GLYMA.02G156100 or GLYMA.10G116200 or GLYMA.10G115200 or GLYMA.02G298700 or GLYMA.07G267100 or GLYMA.01G217000 or GLYMA.11G062700 or GLYMA.08G182100 or GLYMA.17G007200 or GLYMA.02G235300 or GLYMA.10G115500 or GLYMA.10G115300 or GLYMA.02G298800 or GLYMA.10G115700.
- NADPH + oxygen + L-Valine -> NADP+ + H2O + N-hydroxy-L-valine in the cytosol. valine N-monooxygenase, encoded by GLYMA.18G052200 or GLYMA.20G065100 or GLYMA.11G197800 or GLYMA.11G197400 or GLYMA.13G051600 or GLYMA.11G197300 or GLYMA.20G065000.
- H+ + NADPH + oxygen + N-hydroxy-L-valine -> NADP+ + H2O + N,N-dihydroxy-L-valine in the cytosol. N-hydroxy-L-valine N-monooxygenase, encoded by GLYMA.18G052200 or GLYMA.20G065100 or GLYMA.11G197800 or GLYMA.11G197400 or GLYMA.13G051600 or GLYMA.11G197300 or GLYMA.20G065000.
- H+ + N,N-dihydroxy-L-valine -> CO2 + H2O + (E)-2-methylpropanal-oxime in the cytosol. N,N-dihydroxy-L-valine carboxy-lyase, encoded by GLYMA.20G065100 or GLYMA.18G052200 or GLYMA.13G051600 or GLYMA.11G197400 or GLYMA.11G197800 or GLYMA.20G065000 or GLYMA.11G197300.
- NADP+ + (+)-isomenthone -> H+ + NADPH + (+)-pulegone in the cytosol. RXN-5164, encoded by GLYMA.08G235500 or GLYMA.20G101300 or GLYMA.07G211500.
- H+ + L-Serine -> CO2 + ethanolamine in the cytosol. RXN-5641, encoded by GLYMA.20G165900 or GLYMA.15G050600 or GLYMA.03G071300 or GLYMA.10G227600 or GLYMA.10G226200 or GLYMA.18G290500 or GLYMA.20G166000 or GLYMA.08G076400 or GLYMA.10G226100 or GLYMA.08G181700.
- NADP+ + H2O -> NAD + phosphate in the cytosol. NADP phosphatase, no gene assigned.
- H2O + acryloyl-CoA -> 3-hydroxypropanoyl-CoA in the mitochondrion. RXN-6383, no gene assigned.
- H2O + 3-hydroxypropanoyl-CoA -> H+ + coenzyme A + 3-HYDROXY-PROPIONATE_m in the mitochondrion. RXN-6384, no gene assigned.
- NAD+ + 3-HYDROXY-PROPIONATE_m -> H+ + NADH + malonate semialdehyde in the mitochondrion. 3-HYDROXYPROPIONATE-DEHYDROGENASE-RXN, no gene assigned.
- NAD+ + coenzyme A + H2O + malonate semialdehyde -> H+ + NADH + acetyl-CoA + hydrogen carbonate in the mitochondrion. RXN-11213, no gene assigned.
- H2O + 2-oxosuccinamate -> Oxaloacetate + ammonium in the cytosol. RXN-6562, no gene assigned.
- H+ + NADH + oxygen + p-cymene -> NAD + H2O + p-cumic alcohol in the cytosol. p-cymene methyl hydroxylase, encoded by GLYMA.20G123700.
- H+ + dihydrolipoate + ribose-1-arsenate -> D-ribofuranose + arsenite + (R)-lipoate in the cytosol. RXN-7002, encoded by GLYMA.19G185200.
- H+ + ATP + (R)-lipoate -> diphosphate + lipoyl-adenylate in the cytosol. lipoate adenylyl transferase, encoded by GLYMA.09G236600.
- H+ + NADPH + oxygen + 6-oxocampestanol -> NADP+ + H2O + cathasterone in the cytosol. RXN-715, encoded by GLYMA.02G057500 or GLYMA.16G068100 or GLYMA.01G120600 or GLYMA.01G175500 or GLYMA.11G067700.
- H+ + NADPH + oxygen + castasterone -> NADP+ + H2O + brassinolide in the cytosol. RXN-720, encoded by GLYMA.13G052900 or GLYMA.19G033900 or GLYMA.08G250000 or GLYMA.18G272300.
- UDP-alpha;-D-glucose + brassinolide -> H+ + UDP + brassinolide-23-O-glucoside in the cytosol. RXNQT-4397, encoded by GLYMA.19G187400 or GLYMA.18G274400 or GLYMA.03G187200 or GLYMA.19G187700 or GLYMA.10G062600 or GLYMA.19G187000 or GLYMA.03G187400 or GLYMA.19G187500 or GLYMA.19G187100 or GLYMA.10G062300 or GLYMA.16G073900.
- H+ + NADPH + 2'-hydroxygenistein -> NADP+ + dalbergioidin in the cytosol. RXN-7224, no gene assigned.
- coenzyme A + ATP + 3-hydroxybenzoate -> 3-hydroxybenzoyl-CoA + diphosphate + AMP in the cytosol. RXN-7488, no gene assigned.
- 2 H+ + NADH + oxygen + 6-hydroxynicotinate -> NAD + CO2 + H2O + 2,5-dihydroxypyridine in the cytosol. RXN-7573, encoded by GLYMA.14G127200.
- H+ + phytyl diphosphate + chlorophyllide b -> diphosphate + CHLOROPHYLL-B_p in the plastid. RXN-7674, no gene assigned.
- NADH + CHLOROPHYLL-B_p -> NAD+ + 71-hydroxychlorophyll a in the plastid. RXN-7678, encoded by GLYMA.15G215900 or GLYMA.07G085700 or GLYMA.09G191200.
- NADPH + H2O -> NADH + phosphate in the cytosol. RXN-7703, no gene assigned.
- H2 + methanophenazine -> dihydromethanophenazine in the cytosol. RXN-7733, encoded by GLYMA.18G155400 or GLYMA.08G367600.
- H2O + chlorophyll a -> H+ + phytol + chlorophyllide a in the cytosol. RXN-7738, encoded by GLYMA.07G097000 or GLYMA.10G003200 or GLYMA.09G181000.
- 3 H+ + 2 NADPH + 2 oxygen + chlorophyllide a -> 2 NADP+ + 3 H2O + chlorophyllide b in the cytosol. RXN-13398, encoded by GLYMA.15G215900 or GLYMA.04G249400 or GLYMA.06G113500 or GLYMA.13G078400 or GLYMA.14G150600.
- NADP+ + chlorophyllide a -> H+ + NADPH + divinylchlorophyllide a in the cytosol. RXN-5286, encoded by GLYMA.13G215400 or GLYMA.15G097700 or GLYMA.08G226600 or GLYMA.07G000500 or GLYMA.04G001500.
- 3 H+ + chlorophyllide a -> pheophorbide a + Mg+2_c in the cytosol. RXN-7739, no gene assigned.
- H2O + pheophorbide a -> CO2 + methanol + pyropheophorbide a in the cytosol. 3.1.1.82-RXN, encoded by GLYMA.04G256900 or GLYMA.06G324600.
- H2O + pheophorbide a -> methanol + C-132-carboxypyropheophorbide a in the cytosol. RXN-13938, no gene assigned.
- C-132-carboxypyropheophorbide a -> CO2 + pyropheophorbide a in the cytosol. RXN-13939, encoded by GLYMA.06G324600 or GLYMA.04G256900.
- H+ + NADPH + oxygen + campestanol -> NADP+ + H2O + 6-deoxocathasterone in the cytosol. RXN-773, encoded by GLYMA.02G057500 or GLYMA.16G068100 or GLYMA.11G067700 or GLYMA.01G175500 or GLYMA.01G120600.
- H+ + NADPH + oxygen + 6-deoxocathasterone -> NADP+ + H2O + 6-deoxotyphasterol in the cytosol. RXN-11052, encoded by GLYMA.04G030100 or GLYMA.02G051600 or GLYMA.08G193900 or GLYMA.07G010700 or GLYMA.02G104000 or GLYMA.01G170000 or GLYMA.02G104100 or GLYMA.11G073300.
- H+ + NADPH + oxygen + cholestanol -> NADP+ + H2O + (22alpha;)-hydroxy-cholestanol in the cytosol. RXN-7878, encoded by GLYMA.02G057500 or GLYMA.16G068100 or GLYMA.11G067700 or GLYMA.01G175500 or GLYMA.01G120600.
- oxygen + 9-cis-violaxanthin -> 5,6-epoxy-3-hydroxy-9-apo-beta;-caroten-9-one + 5,6-epoxy-3-hydroxy-12'-apo-beta;-caroten-12'-al in the cytosol. RXN-7891, encoded by GLYMA.13G202200 or GLYMA.12G236700.
- oxygen + 8'-apo-beta;-carotenal -> beta;-ionone + 4,9,13-trimethyltetradeca-2,4,6,8,10,12-hexaene-1,14-dial in the cytosol. RXN-7897, encoded by GLYMA.13G202200 or GLYMA.12G236700.
- 3-cis-dodecenoyl-CoA <-> 2-trans-dodecenoyl-CoA in the cytosol. RXN-7931, encoded by GLYMA.17G027700 or GLYMA.07G246300 or GLYMA.17G027600 or GLYMA.19G089400 or GLYMA.09G191700 or GLYMA.12G104900 or GLYMA.07G085200 or GLYMA.07G246400.
- H+ + NADPH + 3-dehydroshikimate -> NADP+ + shikimate in the cytosol. RXN-7968, no gene assigned.
- H+ + NADH + 3-dehydroshikimate -> NAD + shikimate in the cytosol. RXN-7968, no gene assigned.
- oxygen + 9-cis-violaxanthin -> 2-cis,4-trans-xanthoxin + (3S,5R,6S)-5,6-epoxy-3-hydroxy-5,6-dihydro-12'-apo-beta;-caroten-12'-al in the cytosol. RXN-7974, encoded by GLYMA.01G154900 or GLYMA.06G085100 or GLYMA.06G085000 or GLYMA.08G096200 or GLYMA.04G083600 or GLYMA.04G083500 or GLYMA.05G140900 or GLYMA.08G176300 or GLYMA.15G250100 or GLYMA.08G255400.
- all-trans neurosporene <-> beta;-zeacarotene in the cytosol. RXN-8038, encoded by GLYMA.03G128900 or GLYMA.19G131400.
- all-trans neurosporene -> alpha;-zeacarotene in the cytosol. RXN-8040, encoded by GLYMA.15G172200 or GLYMA.09G066200.
- prolycopene <-> all-trans-lycopene in the cytosol. RXN-8042, encoded by GLYMA.10G086700 or GLYMA.02G188200 or GLYMA.07G273600 or GLYMA.17G001300.
- 2 oxygen + all-trans-lycopene -> 4,9-dimethyldodeca-2,4,6,8,10-pentaene-1,12-dial + 2 pseudoionone in the cytosol. RXN-12394, encoded by GLYMA.13G202200.
- 2 oxygen + all-trans-lycopene -> geranial + pseudoionone + 4,9,13-trimethyltetradeca-2,4,6,8,10,12-hexaene-1,14-dial in the cytosol. RXN-12395, encoded by GLYMA.13G202200.
- 2 oxygen + all-trans-lycopene -> pseudoionone + 4,8,13-trimethylhexadeca-heptaenedial + sulcatone in the cytosol. RXN-12396, encoded by GLYMA.13G202200.
- 2 oxygen + all-trans-lycopene -> 2 sulcatone + bixin aldehyde in the cytosol. RXN-8236, no gene assigned.
- all-trans-lycopene -> delta;-carotene in the cytosol. lycopene epsilon;-cyclase, encoded by GLYMA.15G172200 or GLYMA.09G066200.
- delta;-carotene -> epsilon;-carotene in the cytosol. lycopene epsilon;-cyclase, encoded by GLYMA.15G172200 or GLYMA.09G066200.
- delta;-carotene <-> alpha;-carotene in the cytosol. RXN1F-148, no gene assigned.
- H+ + NADPH + oxygen + alpha;-carotene -> NADP+ + H2O + zeinoxanthin in the cytosol. RXN-5961, encoded by GLYMA.18G239900 or GLYMA.09G252800 or GLYMA.11G016200 or GLYMA.01G226500.
- H+ + NADPH + oxygen + zeinoxanthin -> NADP+ + H2O + lutein in the cytosol. zeinoxanthin epsilon;-monooxygenase, encoded by GLYMA.13G147500 or GLYMA.10G062900.
- 2 oxygen + lutein -> 4,9-dimethyldodeca-2,4,6,8,10-pentaene-1,12-dial + 3-hydroxy-9-apo-delta;-caroten-9-one + 3-hydroxy-beta;-ionone in the cytosol. RXN-7884, encoded by GLYMA.13G202200 or GLYMA.12G236700.
- all-trans-lycopene -> gamma;-carotene in the cytosol. lycopene beta;-cyclase, encoded by GLYMA.03G128900 or GLYMA.19G131400.
- gamma;-carotene -> all-trans-beta;-carotene in the cytosol. lycopene beta;-cyclase, no gene assigned.
- oxygen + all-trans-beta;-carotene -> all-trans-10'-apo-beta;-carotenal + beta;-ionone in the cytosol. all-trans-beta;-carotene-9',10'-cleaving dioxygenase, encoded by GLYMA.13G202200 or GLYMA.12G236700 or GLYMA.U016700 or GLYMA.01G073200 or GLYMA.04G106200.
- oxygen + all-trans-10'-apo-beta;-carotenal -> (2E,4E,6E)-4-methylocta-2,4,6-trienedial + 13-apo-beta;-carotenone in the cytosol. all-trans-beta;-apo-10'-carotenal 13,14-cleaving dioxygenase, encoded by GLYMA.06G085800 or GLYMA.04G084100.
- oxygen + all-trans-10'-apo-beta;-carotenal -> beta;-ionone + 4,9-dimethyldodeca-2,4,6,8,10-pentaene-1,12-dial in the cytosol. all-trans-10'-apo-beta;-carotenal dioxygenase, encoded by GLYMA.13G202200 or GLYMA.12G236700.
- all-trans-beta;-carotene -> 9-cis-beta;-carotene in the cytosol. beta;-carotene isomerase, encoded by GLYMA.19G160300 or GLYMA.10G031100 or GLYMA.10G011900 or GLYMA.02G143300 or GLYMA.02G088200 or GLYMA.02G011300 or GLYMA.03G158000 or GLYMA.13G001100.
- oxygen + 9-cis-beta;-carotene -> beta;-ionone + 9-cis-10'-apo-beta;-carotenal in the cytosol. 9-cis-beta-carotene 9',10'-cleavage dioxygenase, encoded by GLYMA.U016700 or GLYMA.01G073200 or GLYMA.04G106200.
- 2 oxygen + 9-cis-10'-apo-beta;-carotenal -> (2E,4E,6E)-7-hydroxy-4-methylhepta-2,4,6-trienal + carlactone in the cytosol. 9-cis-10'-apo-beta;-carotenal cleavage dioxygenase, encoded by GLYMA.06G085800 or GLYMA.04G084100.
- 2 oxygen + all-trans-beta;-carotene -> 2 beta;-ionone + 4,9-dimethyldodeca-2,4,6,8,10-pentaene-1,12-dial in the cytosol. RXN-7883, encoded by GLYMA.13G202200 or GLYMA.12G236700.
- H+ + NADH + oxygen + all-trans-beta;-carotene -> NAD + H2O + beta;-cryptoxanthin in the cytosol. beta;-carotene 3-hydroxylase, encoded by GLYMA.10G100200 or GLYMA.16G179100 or GLYMA.10G231200 or GLYMA.20G162600 or GLYMA.09G132200.
- H+ + NADH + oxygen + beta;-cryptoxanthin -> NAD + H2O + zeaxanthin in the cytosol. beta;-cryptoxanthin 3'-hydroxylase, encoded by GLYMA.10G100200 or GLYMA.16G179100 or GLYMA.10G231200 or GLYMA.20G162600 or GLYMA.09G132200.
- 2 H+ + 2 NADH + 2 oxygen + all-trans-beta;-carotene -> 2 NAD + 2 H2O + zeaxanthin in the cytosol. RXN1F-152, encoded by GLYMA.20G162600 or GLYMA.10G231200 or GLYMA.16G179100 or GLYMA.09G132200 or GLYMA.10G100200.
- H+ + NADPH + oxygen + 24-hydroxy-beta;-amyrin -> NADP+ + H2O + soyasapogenol B in the cytosol. RXN-8085, no gene assigned.
- oxygen + H2O + 1-naphthaldehyde -> H+ + hydrogen peroxide + 1-naphthoate in the cytosol. RXN-8090, encoded by GLYMA.02G272200 or GLYMA.14G045100 or GLYMA.02G272400.
- oxygen + H2O + protocatechualdehyde -> H+ + hydrogen peroxide + protocatechuate in the cytosol. RXN-8091, no gene assigned.
- oxygen + H2O + heptanal -> H+ + hydrogen peroxide + heptanoate in the cytosol. RXN-8094, no gene assigned.
- H2O + 17-O-acetylnorajmaline -> H+ + Acetate + norajmaline in the cytosol. RXN-8220, encoded by GLYMA.06G185700.
- H2O + 17-O-acetylajmaline -> 2 H+ + Acetate + ajmaline in the cytosol. RXN-8222, encoded by GLYMA.06G185700.
- GTP -> diphosphate + cyclic pyranopterin phosphate in the cytosol. RXN-8340, encoded by GLYMA.15G268400 or GLYMA.20G102700 or GLYMA.08G157800.
- H+ + ATP + molybdopterin -> diphosphate + molybdopterin adenine dinucleotide in the cytosol. RXN-8344, encoded by GLYMA.02G272700.
- H+ + molybdopterin adenine dinucleotide + molybdate -> H2O + AMP + MoO2-molybdopterin cofactor in the cytosol. RXN-8348, encoded by GLYMA.02G272700.
- H+ + NADPH + oxygen + 24-epi-campesterol -> NADP+ + 2 H2O + brassicasterol in the cytosol. RXN-8352, encoded by GLYMA.13G217400 or GLYMA.15G095000.
- 3 H+ + chlorophyll a -> Mg+2_c + pheophytin a in the cytosol. RXN-8378, no gene assigned.
- H2O + pheophytin a -> H+ + pheophorbide a + phytol in the cytosol. RXN-8357, encoded by GLYMA.09G226000 or GLYMA.12G010600 or GLYMA.10G135400 or GLYMA.09G230500 or GLYMA.20G214000 or GLYMA.U018300 or GLYMA.02G055200 or GLYMA.16G138000 or GLYMA.18G000300.
- oxygen + Alpha-linolenate -> 9(S)-HPOTE in the cytosol. linolenate 9S-lipoxygenase, encoded by GLYMA.20G144600 or GLYMA.10G249100.
- 9(S)-HPOTE -> H2O + colnelenate in the cytosol. RXN-8498, encoded by GLYMA.12G047600.
- 9(S)-HPOTE -> H2O + 9,10-epoxy-10,12Z,15Z-octadecatrienoate in the cytosol. RXN-8500, encoded by GLYMA.07G162900 or GLYMA.11G122700.
- H+ + NADPH + oxygen + abieta-7,13-dien-18-ol -> NADP+ + H2O + abieta-7,13-dien-18,18-diol in the cytosol. abietadienol hydroxylase, encoded by GLYMA.01G047300 or GLYMA.20G050000 or GLYMA.03G021500 or GLYMA.12G154100 or GLYMA.06G241200 or GLYMA.01G122300 or GLYMA.07G083400 or GLYMA.08G140500 or GLYMA.09G186400 or GLYMA.20G152300 or GLYMA.07G083200 or GLYMA.05G182800 or GLYMA.03G020400 or GLYMA.08G140600 or GLYMA.09G160900 or GLYMA.07G083300 or GLYMA.16G133800 or GLYMA.16G210300 or GLYMA.07G089700 or GLYMA.03G021600.
- abieta-7,13-dien-18,18-diol -> H2O + abieta-7,13-diene-18-al in the cytosol. abietadiene-diol hydrolase, no gene assigned.
- H+ + NADPH + oxygen + levopimaradienol -> NADP+ + H2O + levopiramadiene-diol in the cytosol. RXN-8517, encoded by GLYMA.09G160900 or GLYMA.16G210300 or GLYMA.01G047300 or GLYMA.01G122300.
- levopiramadiene-diol -> H2O + levopimaradienal in the cytosol. RXN-8516, no gene assigned.
- H+ + NADPH + oxygen + dehydroabietadienol -> NADP+ + H2O + dehydroabietadiene-diol in the cytosol. RXN-8532, encoded by GLYMA.09G160900 or GLYMA.16G210300 or GLYMA.01G047300 or GLYMA.01G122300.
- dehydroabietadiene-diol -> H2O + dehydroabietadienal in the cytosol. RXN-8533, no gene assigned.
- NADPH + oxygen + dehydroabietadienal -> NADP+ + H2O + dehydroabietate in the cytosol. RXN-8534, encoded by GLYMA.09G160900 or GLYMA.16G210300 or GLYMA.01G047300 or GLYMA.01G122300.
- H+ + NADPH + oxygen + isopimaradienol -> NADP+ + H2O + isopimaradiene-diol in the cytosol. RXN-8536, encoded by GLYMA.09G160900 or GLYMA.16G210300 or GLYMA.01G047300 or GLYMA.01G122300.
- isopimaradiene-diol -> H2O + isopimaradienal in the cytosol. RXN-8537, no gene assigned.
- NADPH + oxygen + isopimaradienal -> NADP+ + H2O + isopimaric acid in the cytosol. RXN-8538, encoded by GLYMA.09G160900 or GLYMA.16G210300 or GLYMA.01G047300 or GLYMA.01G122300.